NAD biosynthesis from 2-amino-3-carboxymuconate semialdehyde in an organism or community that the file does not name
Subsystem of filtered-Reactions.tbl (DriesClose/Validation-PaRMMoSaHN), a genome-scale metabolic model of an organism or community that the file does not name. It holds 3 reactions and 4 genes.

- NH3 + ATP + Deamido-NAD -> PPi + 2 H+ + NAD + AMP in the cytosol. deamido-NAD+:ammonia ligase (AMP-forming) (EC 6.3.5.1), encoded by BCPNCO_05540 or BCPNCO_09205.
- H2O + ATP + L-Glutamine + Deamido-NAD -> PPi + 2 H+ + NAD + L-Glutamate + AMP in the cytosol. Deamido-NAD+:L-glutamine amido-ligase (AMP-forming) (EC 6.3.5.1), encoded by BCPNCO_05540 or BCPNCO_09205.
- H+ + PRPP + Quinolinate -> PPi + CO2 + Nicotinate ribonucleotide in the cytosol. Nicotinate-nucleotide:pyrophosphate phosphoribosyltransferase (carboxylating) (EC 2.4.2.19), encoded by BCPNCO_05405 or BCPNCO_05410.